Model Exported from COBRA Toolbox (emilpaulitz/PCM): Purine metabolism
Organism: an organism or community that the file does not name
57 reactions and 17 genes.

1. 1-(5'-phosphoribosyl)-5-amino-4-(N-succinocarboxamide)-imidazole AMP-lyase (R04559_EXP_1), EC 4.3.2.2
   (2S)-2-[5-amino-1-(5-O-phosphonato-beta-D-ribosyl)imidazole-4-carboxamido]succinate => 5-amino-1-(5-phospho-D-ribosyl)imidazole-4-carboxamide + Fumarate  (chloroplast)
   Genes: ATBla_1_1G41400

2. 1-(5'-phosphoribosyl)-5-amino-4-(N-succinocarboxamide)-imidazole AMP-lyase (R04559_EXP_2), EC 4.3.2.2
   (2S)-2-[5-amino-1-(5-O-phosphonato-beta-D-ribosyl)imidazole-4-carboxamido]succinate => 5-amino-1-(5-phospho-D-ribosyl)imidazole-4-carboxamide + Fumarate  (chloroplast)
   Genes: ATBla_1_4G25630

3. IMP_L-Aspartate ligase (IMPAL_h), EC 6.3.4.4
   Aspartate + Inosine 5-Monophosphate + Guanosine triphosphate => Orthophosphate + 2 H+, proton + adenylo-succinate + Guanosine diphosphate  (chloroplast)
   Genes: ATBla_1_3G53010

4. AMP aminohydrolase (R00181)
   Adenosine 5-monophosphate + H2O, water + H+, proton => Inosine 5-Monophosphate + Ammonia  (chloroplast)
   Note: Evidence and GPR from Uniprot or BRENDA

5. IMP 1,2-hydrolase (decyclizing) (R01127), EC 3.5.4.10
   H2O, water + Inosine 5-Monophosphate => 5-Formamidoimidazole-4-carboxamide ribotide  (chloroplast)
   Genes: ATBla_1_2G34300

6. IMP 1,2-hydrolase (decyclizing) (reversible) (R01127_REV), EC 3.5.4.10
   5-Formamidoimidazole-4-carboxamide ribotide => H2O, water + Inosine 5-Monophosphate  (chloroplast)
   Genes: ATBla_1_2G34300

7. ATP pyrophosphohydrolase (R00087)
   H2O, water + Adenosine 5-triphosphate => Adenosine 5-monophosphate + Diphosphate, Pyrophosphate + H+, proton  (chloroplast)

8. ATP:AMP phosphotransferase (R00127), EC 2.7.4.3
   Adenosine 5-monophosphate + Adenosine 5-triphosphate => 2 Adenosine 5-diphosphate  (chloroplast)
   Genes: ATBla_1_5G35610

9. ATP:AMP phosphotransferase (reversible) (R00127_REV), EC 2.7.4.3
   2 Adenosine 5-diphosphate => Adenosine 5-monophosphate + Adenosine 5-triphosphate  (chloroplast)
   Genes: ATBla_1_5G35610

10. ATP:GDP phosphotransferase (R00330), EC 2.7.4.6
   Adenosine 5-triphosphate + Guanosine diphosphate => Adenosine 5-diphosphate + Guanosine triphosphate  (chloroplast)
   Genes: ATBla_1_5G61990

11. ATP:nucleoside-diphosphate phosphotransferase (reversible) (R00331_REV), EC 2.7.4.6
   Adenosine 5-diphosphate + Nucleoside triphosphate => Adenosine 5-triphosphate + H+, proton + NDP  (chloroplast)
   Genes: ATBla_1_5G61990

12. ATP:nucleoside-diphosphate phosphotransferase (R00331), EC 2.7.4.6
   Adenosine 5-triphosphate + H+, proton + NDP => Adenosine 5-diphosphate + Nucleoside triphosphate  (chloroplast)
   Genes: ATBla_1_5G61990

13. ATP:GMP phosphotransferase (reversible) (R00332_REV)
   Adenosine 5-diphosphate + 2 H+, proton + Guanosine diphosphate => Adenosine 5-triphosphate + GMP  (chloroplast)
   Note: Imported from aragem model, gpr from Uniprot

14. ATP:GMP phosphotransferase (R00332)
   Adenosine 5-triphosphate + GMP => Adenosine 5-diphosphate + 2 H+, proton + Guanosine diphosphate  (chloroplast)
   Note: Imported from aragem model, gpr from Uniprot

15. ATP:IDP phosphotransferase (reversible) (R00722_REV), EC 2.7.4.6
   Adenosine 5-diphosphate + ITP => Adenosine 5-triphosphate + H+, proton + IDP  (chloroplast)
   Genes: ATBla_1_5G61990

16. ATP:GTP 3'-diphosphotransferase (R00429_EXP_1)
   Adenosine 5-triphosphate + Guanosine triphosphate => Adenosine 5-monophosphate + Guanosine 3'-diphosphate 5'-triphosphate  (chloroplast)
   Genes: ATBla_1_1G49360
   Note: Imported from aragem model, gpr from Uniprot

17. ATP:GTP 3'-diphosphotransferase (R00429_EXP_2)
   Adenosine 5-triphosphate + Guanosine triphosphate => Adenosine 5-monophosphate + Guanosine 3'-diphosphate 5'-triphosphate  (chloroplast)
   Genes: ATBla_1_3G23070
   Note: Imported from aragem model, gpr from Uniprot

18. ATP:adenylylsulfate 3'-phosphotransferase (R00509)
   Adenosine 5-triphosphate + 3 H+, proton + Adenosine 5-phosphosulfate => Adenosine 5-diphosphate + 3'-Phosphoadenylyl sulfate  (chloroplast)
   Genes: ATBla_1_2G15760
   Note: Imported from aragem model, gpr from Uniprot

19. ATP:dAMP phosphotransferase (reversible) (R01547_REV_EXP_1)
   Adenosine 5-diphosphate + dADP => Adenosine 5-triphosphate + dAMP  (chloroplast)
   Genes: ATBla_1_5G35610

20. ATP:IDP phosphotransferase (R00722), EC 2.7.4.6
   Adenosine 5-triphosphate + H+, proton + IDP => Adenosine 5-diphosphate + ITP  (chloroplast)
   Genes: ATBla_1_5G61990

21. ATP:dAMP phosphotransferase (reversible) (R01547_REV_EXP_2)
   Adenosine 5-diphosphate + dADP => Adenosine 5-triphosphate + dAMP  (chloroplast)
   Genes: ATBla_1_5G46870

22. ATP:dADP phosphotransferase (R01137), EC 2.7.4.6
   Adenosine 5-triphosphate + dADP => Adenosine 5-diphosphate + dATP  (chloroplast)
   Genes: ATBla_1_5G61990

23. ATP:dIDP phosphotransferase (reversible) (R03530_REV)
   Adenosine 5-diphosphate + dITP => Adenosine 5-triphosphate + H+, proton + dIDP  (chloroplast)
   Genes: ATBla_1_5G61990

24. ATP:guanosine 5'-phosphotransferase (R01228)
   Adenosine 5-triphosphate + H+, proton + Guanosine => Adenosine 5-diphosphate + GMP  (chloroplast)
   Note: Evidence and GPR from Uniprot or BRENDA

25. xanthosine-5'-phosphate:ammonia ligase (AMP-forming) (R01230)
   Adenosine 5-triphosphate + Xanthosine 5'-phosphate + Ammonia => Adenosine 5-monophosphate + Diphosphate, Pyrophosphate + 2 H+, proton + GMP  (chloroplast)
   Note: Evidence and GPR from Uniprot or BRENDA

26. 5-phosphoribosylamine:diphosphate phospho-alpha-D-ribosyltransferase (glutamate-amidating) (R01072_EXP_1), EC 2.4.2.14
   Diphosphate, Pyrophosphate + Glutamate + 5-phospho-beta-D-ribosylaminium => H2O, water + Glutamine + 5-Phosphoribosyl 1-pyrophosphate  (chloroplast)
   Genes: ATBla_1_2G16860

27. (S)-ureidoglycolate amidohydrolase (decarboxylating) (R00469)
   H2O, water + 2 H+, proton + (S)-Ureidoglycolate => Glyoxylate + CO2, carbon dioxide + 2 Ammonia  (chloroplast)
   Note: Evidence and GPR from Uniprot or BRENDA

28. 1-(5-phospho-D-ribosyl)-5-amino-4-imidazolecarboxylate carboxy-lyase (reversible) (R04209_REV), EC 4.1.1.21
   5-Aminoimidazole ribonucleotide + CO2, carbon dioxide => H+, proton + 5-amino-1-(5-phosphonato-D-ribosyl)imidazolium-4-carboxylate  (chloroplast)
   Genes: ATBla_1_2G36850

29. D-Ribose 1,5-phosphomutase (reversible) (R01057_REV)
   2 H+, proton + D-Ribose 5-phosphate => alpha-D-Ribose 1-phosphate  (chloroplast)
   Genes: ATBla_1_5G50610

30. D-Ribose 1,5-phosphomutase (R01057)
   alpha-D-Ribose 1-phosphate => 2 H+, proton + D-Ribose 5-phosphate  (chloroplast)
   Genes: ATBla_1_5G50610

31. IMP:NAD+ oxidoreductase (R01130)
   H2O, water + H+, proton + Inosine 5-Monophosphate + Nicotinamide adenine dinucleotide => Nicotinamide adenine dinucleotide - reduced + Xanthosine 5'-phosphate  (chloroplast)
   Note: Evidence and GPR from Uniprot or BRENDA

32. IMP:NAD+ oxidoreductase (reversible) (R01130_REV)
   Nicotinamide adenine dinucleotide - reduced + Xanthosine 5'-phosphate => H2O, water + H+, proton + Inosine 5-Monophosphate + Nicotinamide adenine dinucleotide  (chloroplast)
   Note: Evidence and GPR from Uniprot or BRENDA

33. ADP-ribose ribophosphohydrolase (R01054_EXP_1)
   H2O, water + ADP-ribose => Adenosine 5-monophosphate + 4 H+, proton + D-Ribose 5-phosphate  (chloroplast)
   Genes: ATBla_1_2G41240
   Note: Imported from aragem model, gpr from Uniprot

34. adenosine aminohydrolase (R01560)
   H2O, water + H+, proton + Adenosine => Inosine + Ammonia  (chloroplast)
   Note: Evidence and GPR from Uniprot or BRENDA

35. inosine ribohydrolase (R01770)
   H2O, water + Inosine => Hypoxanthine + D-Ribose  (chloroplast)
   Note: Evidence and GPR from Uniprot or BRENDA

36. inosine:phosphate alpha-D-ribosyltransferase (R01863)
   Orthophosphate + 2 H+, proton + Inosine => Hypoxanthine + alpha-D-Ribose 1-phosphate  (chloroplast)
   Note: Evidence and GPR from Uniprot or BRENDA

37. adenosine:phosphate alpha-D-ribosyltransferase (reversible) (R01561_REV)
   Adenine + alpha-D-Ribose 1-phosphate => Orthophosphate + 2 H+, proton + Adenosine  (chloroplast)
   Note: Evidence and GPR from Uniprot or BRENDA

38. adenosine:phosphate alpha-D-ribosyltransferase (R01561)
   Orthophosphate + 2 H+, proton + Adenosine => Adenine + alpha-D-Ribose 1-phosphate  (chloroplast)
   Note: Evidence and GPR from Uniprot or BRENDA

39. ATP:dGDP phosphotransferase (R01857)
   Adenosine 5-triphosphate + H+, proton + dGDP => Adenosine 5-diphosphate + dGTP  (chloroplast)
   Genes: ATBla_1_5G61990

40. guanosine:phosphate alpha-D-ribosyltransferase (R02147)
   Orthophosphate + 2 H+, proton + Guanosine => Guanine + alpha-D-Ribose 1-phosphate  (chloroplast)
   Note: Evidence and GPR from Uniprot or BRENDA

41. allantoate amidinohydrolase (decarboxylating) (R02423)
   H2O, water + H+, proton + Allantoate => (S)-Ureidoglycine + CO2, carbon dioxide + Ammonia  (chloroplast)
   Note: Evidence and GPR from Uniprot or BRENDA

42. ureidoglycine aminohydrolase; (R05554)
   H2O, water + H+, proton + (S)-Ureidoglycine => (S)-Ureidoglycolate + Ammonia  (chloroplast)
   Note: Evidence and GPR from Uniprot or BRENDA

43. ATP:dIDP phosphotransferase (R03530)
   Adenosine 5-triphosphate + H+, proton + dIDP => Adenosine 5-diphosphate + dITP  (chloroplast)
   Genes: ATBla_1_5G61990

44. 1-(5-phospho-D-ribosyl)-5-amino-4-imidazolecarboxylate carboxy-lyase (R04209), EC 4.1.1.21
   H+, proton + 5-amino-1-(5-phosphonato-D-ribosyl)imidazolium-4-carboxylate => 5-Aminoimidazole ribonucleotide + CO2, carbon dioxide  (chloroplast)
   Genes: ATBla_1_2G36850

45. ADP-ribose ribophosphohydrolase (R01054_EXP_2)
   H2O, water + ADP-ribose => Adenosine 5-monophosphate + 4 H+, proton + D-Ribose 5-phosphate  (chloroplast)
   Genes: ATBla_1_4G18740
   Note: Imported from aragem model, gpr from Uniprot

46. 5-phosphoribosylamine:diphosphate phospho-alpha-D-ribosyltransferase (glutamate-amidating) (reversible) (R01072_REV_EXP_1), EC 2.4.2.14
   H2O, water + Glutamine + 5-Phosphoribosyl 1-pyrophosphate => Diphosphate, Pyrophosphate + Glutamate + 5-phospho-beta-D-ribosylaminium  (chloroplast)
   Genes: ATBla_1_2G16860

47. 5-phosphoribosylamine:diphosphate phospho-alpha-D-ribosyltransferase (glutamate-amidating) (R01072_EXP_2), EC 2.4.2.14
   Diphosphate, Pyrophosphate + Glutamate + 5-phospho-beta-D-ribosylaminium => H2O, water + Glutamine + 5-Phosphoribosyl 1-pyrophosphate  (chloroplast)
   Genes: ATBla_1_4G41720

48. 5-phosphoribosylamine:diphosphate phospho-alpha-D-ribosyltransferase (glutamate-amidating) (reversible) (R01072_REV_EXP_2), EC 2.4.2.14
   H2O, water + Glutamine + 5-Phosphoribosyl 1-pyrophosphate => Diphosphate, Pyrophosphate + Glutamate + 5-phospho-beta-D-ribosylaminium  (chloroplast)
   Genes: ATBla_1_4G41720

49. 5-phosphoribosylamine:diphosphate phospho-alpha-D-ribosyltransferase (glutamate-amidating) (R01072_EXP_3), EC 2.4.2.14
   Diphosphate, Pyrophosphate + Glutamate + 5-phospho-beta-D-ribosylaminium => H2O, water + Glutamine + 5-Phosphoribosyl 1-pyrophosphate  (chloroplast)
   Genes: ATBla_1_4G45740

50. 5-phosphoribosylamine:diphosphate phospho-alpha-D-ribosyltransferase (glutamate-amidating) (reversible) (R01072_REV_EXP_3), EC 2.4.2.14
   H2O, water + Glutamine + 5-Phosphoribosyl 1-pyrophosphate => Diphosphate, Pyrophosphate + Glutamate + 5-phospho-beta-D-ribosylaminium  (chloroplast)
   Genes: ATBla_1_4G45740

51. rxn01375 (R01885)
   H2O, water + ADP-ribose => Adenosine 5-monophosphate + 2 H+, proton + alpha-D-Ribose 1-phosphate  (chloroplast)
   Genes: ATBla_1_4G18740
   Note: Imported from aragem model, gpr from Uniprot

52. allantoate amidinohydrolase (R02422)
   H2O, water + Allantoate => Urea + (S)-Ureidoglycolate  (chloroplast)
   Note: Evidence and GPR from Uniprot or BRENDA

53. (S)-allantoin amidohydrolase (R02425)
   H2O, water + (S)-Allantoin => Allantoate  (chloroplast)
   Note: Evidence and GPR from Uniprot or BRENDA

54. ATP:dAMP phosphotransferase (R01547_EXP_1)
   Adenosine 5-triphosphate + dAMP => Adenosine 5-diphosphate + dADP  (chloroplast)
   Genes: ATBla_1_5G35610

55. ATP:dAMP phosphotransferase (R01547_EXP_2)
   Adenosine 5-triphosphate + dAMP => Adenosine 5-diphosphate + dADP  (chloroplast)
   Genes: ATBla_1_5G46870

56. N6-(1,2-dicarboxyethyl)AMP AMP-lyase (fumarate-forming) (R01083_EXP_1), EC 4.3.2.2
   adenylo-succinate => Adenosine 5-monophosphate + Fumarate  (chloroplast)
   Genes: ATBla_1_1G41400

57. N6-(1,2-dicarboxyethyl)AMP AMP-lyase (fumarate-forming) (R01083_EXP_2), EC 4.3.2.2
   adenylo-succinate => Adenosine 5-monophosphate + Fumarate  (chloroplast)
   Genes: ATBla_1_4G25630